Cysteine Metabolism in an organism or community that the file does not name
Subsystem of SRR9205618.asm1 (Gibbons-Lab/2021_microbiome_course_data), a genome-scale metabolic model of an organism or community that the file does not name. It holds 15 reactions and 15 genes.
The model file names no subsystems; reactions are grouped by the subsystem or pathway that their identifiers have in BiGG, VMH, KEGG or MetaCyc, so a group may be only a fragment of its pathway.

1. 3-sulfino-alanine transaminase (irreversible) (3SALATAi), EC 2.6.1.1
   3-Sulfino-L-alanine + 2-Oxoglutarate + H+ <-> 3-Sulfinopyruvate + L-Glutamate  (cytosol)
   Genes: k141_0_69 or k141_33_24

2. Adenylyl-sulfate kinase (ADSK), EC 2.7.1.25
   Adenosine 5'-phosphosulfate + ATP -> ADP + H+ + 3'-Phosphoadenylyl sulfate  (cytosol)

3. Phosphoadenylyl-sulfate reductase (thioredoxin) (PAPSR), EC 1.8.4.8
   3'-Phosphoadenylyl sulfate + Reduced thioredoxin -> 2 H+ + Adenosine 3',5'-bisphosphate + Sulfite + Oxidized thioredoxin  (cytosol)
   Genes: k141_21_34 or k141_36_197 or k141_64_36

4. 3',5'-bisphosphate nucleotidase (BPNT), EC 3.1.3.7, 3.1.3.97
   H2O + Adenosine 3',5'-bisphosphate -> AMP + Phosphate  (cytosol)
   Genes: k141_11_34

5. Sulfite reductase (NADPH2) (SULR), EC 1.8.1.2
   5 H+ + 3 Nicotinamide adenine dinucleotide phosphate - reduced + Sulfite -> 3 H2O + Hydrogen sulfide + 3 Nicotinamide adenine dinucleotide phosphate  (cytosol)
   Genes: k141_11_28

6. Cysteine synthase (CYSS), EC 2.5.1.47, 2.5.1.65
   O-Acetyl-L-serine + Hydrogen sulfide -> Acetate + L-Cysteine + H+  (cytosol)
   Genes: k141_0_103 or k141_64_125

7. Cysteine Desulfhydrase (CYSDS), EC 4.4.1.1, 4.4.1.28, 4.4.1.8
   L-Cysteine + H2O -> Hydrogen sulfide + Ammonium + Pyruvate  (cytosol)
   Genes: k141_33_24 or k141_40_434 or k141_64_125

8. Cysteine synthase (CYSS_2), EC 2.5.1.47, 2.5.1.65
   O-Acetyl-L-serine + Hydrogen sulfide -> Acetate + L-Cysteine + H+  (cytosol)
   Genes: k141_0_103

9. Cysteine transaminase (CYSTA), EC 2.6.1.1, 2.6.1.3
   2-Oxoglutarate + L-Cysteine -> L-Glutamate + Mercaptopyruvate  (cytosol)
   Genes: k141_0_69 or k141_33_24

10. Alanyl aminopeptidase (cys-gly) (AMPTASECG), EC 3.4.11.1, 3.4.11.2, 3.4.11.23, 3.4.13.-, 3.4.13.18
   Cys Gly + H2O -> L-Cysteine + Glycine  (cytosol)
   Genes: k141_21_40 or k141_32_13 or k141_40_110 or k141_58_104

11. ASPA2
   3-Sulfino-L-alanine + 2-Oxoglutarate + H+ -> 3-Sulfinopyruvate + L-Glutamate  (cytosol)

12. Serine O-acetyltransferase (SERAT), EC 2.3.1.30
   Acetyl-CoA + L-Serine <-> O-Acetyl-L-serine + Coenzyme A  (cytosol)
   Genes: k141_36_7

13. Cysteine synthase  Thiosulfate (AHSERL4), EC 2.5.1.47, 2.5.1.49, 4.2.99.8
   O-Acetyl-L-serine + Reduced thioredoxin + Thiosulfate -> Acetate + L-Cysteine + H+ + Sulfite + Oxidized thioredoxin  (cytosol)
   Genes: k141_0_103 or k141_64_125

14. O-acetyl-L-serine sulfhydrylase (SLCYSS), EC 2.5.1.47
   O-Acetyl-L-serine + Thiosulfate -> Acetate + S-Sulfo-L-cysteine  (cytosol)
   Genes: k141_0_103

15. S-sulfo-L-cysteine sulfite lyase (SCYSSL)
   2 Reduced glutathione + S-Sulfo-L-cysteine -> L-Cysteine + Oxidized glutathione + H+ + Sulfite  (cytosol)